Aminosugar metabolism in Sarcina nov ERR1022347
Subsystem of AGORA2 Sarcina nov ERR1022347, a genome-scale metabolic model of Sarcina nov ERR1022347, version 2.01. It holds 13 reactions and 18 genes.

reaction | equation | compartment | EC | gene rule | PMID
N-Acetylneuraminate lyase | N-acetylneuraminate → N-acetyl-D-mannosamine + Pyruvate | cytosol | 4.1.3.3 | ERR1022347.contigs.RAST.CDS.508 | -
N-Acetyl-D-Mannosamine Kinase | N-acetyl-D-mannosamine + ATP → N-acetyl-D-mannosamine 6-phosphate(2-) + ADP + H+ | cytosol | 2.7.1.60 | ERR1022347.contigs.RAST.CDS.511 or ERR1022347.contigs.RAST.CDS.1597 | -
N-acetylmannosamine 6-phosphate epimerase | N-acetyl-D-mannosamine 6-phosphate(2-) ⇌ N-acetyl-D-glucosamine 6-phosphate(2-) | cytosol | 5.1.3.9 | ERR1022347.contigs.RAST.CDS.507 | -
N-Acetylglucosamine-6-Phosphate Deacetylase | N-acetyl-D-glucosamine 6-phosphate(2-) + H2O → Acetate + D-Glucosamine 6-phosphate | cytosol | 3.5.1.25 | ERR1022347.contigs.RAST.CDS.1695 | -
Glucosamine-6-Phosphate Deaminase | D-Glucosamine 6-phosphate + H2O → D-Fructose 6-phosphate + Ammonium | cytosol | 3.5.99.6 | ERR1022347.contigs.RAST.CDS.243 | -
Glutamine-Fructose-6-Phosphate Transaminase | D-Fructose 6-phosphate + L-glutamine → D-Glucosamine 6-phosphate + L-glutamate | cytosol | 2.6.1.16 | ERR1022347.contigs.RAST.CDS.752 | -
UDP-N-acetyl-D-glucosamine 2-epimerase (Hydrolysis) | H2O + UDP-N-acetyl-alpha-D-glucosamine(2-) ⇌ N-acetyl-D-mannosamine + H+ + UDP | cytosol | 3.2.1.183, 5.1.3.14, 5.1.3.7 | ERR1022347.contigs.RAST.CDS.1715 | -
Hexosaminidase | N,N-diacetylchitobiose + H2O ⇌ 2 N-acetyl-D-glucosamine | cytosol | 3.2.1.52 | ERR1022347.contigs.RAST.CDS.397 or ERR1022347.contigs.RAST.CDS.478 or ERR1022347.contigs.RAST.CDS.396 | -
UDP-N-Acetylglucosamine Diphosphorylase | N-Acetyl-D-glucosamine 1-phosphate + H+ + UTP → Diphosphate + UDP-N-acetyl-alpha-D-glucosamine(2-) | cytosol | 2.7.7.23 | ERR1022347.contigs.RAST.CDS.637 and ERR1022347.contigs.RAST.CDS.637 | -
UDP-N-acetylglucosamine 2-epimerase | UDP-N-acetyl-alpha-D-glucosamine(2-) ⇌ UDP-N-acetyl-D-mannosamine | cytosol | 5.1.3.14 | ERR1022347.contigs.RAST.CDS.1715 | -
beta-1,4-N-acetylmannosaminyltransferase | UDP-N-acetyl-D-mannosamine + Undecaprenyl diphospho N-acetyl-glucosamine ⇌ N-Acetyl-beta-D-mannosaminyl-1,4-N-acetyl-D- glucosaminyldiphosphoundecaprenol + H+ + UDP | cytosol | 2.4.1.187 | ERR1022347.contigs.RAST.CDS.1387 | -
UDP-N-Acetylglucosamine 4-Epimerase | UDP-N-acetyl-alpha-D-glucosamine(2-) ⇌ UDP-N-acetyl-D-galactosamine(2-) | cytosol | 5.1.3.7 | ERR1022347.contigs.RAST.CDS.1000 or ERR1022347.contigs.RAST.CDS.280 or ERR1022347.contigs.RAST.CDS.1133 | -
UDP-N-acetylglucosamine 1-carboxyvinyltransferase (EC 2.5.1.7) | Phosphoenolpyruvate + UDP-N-acetyl-alpha-D-glucosamine(2-) ⇌ phosphate + UDP-N-acetyl-3-O-(1-carboxyvinyl)-D-glucosamine | cytosol | 2.5.1.7 | ERR1022347.contigs.RAST.CDS.1703 or ERR1022347.contigs.RAST.CDS.1037 | -